One subsystem of 1353.8 (emmamglass/PATHGENN), a genome-scale metabolic model of Enterococcus gallinarum: 22 reactions and 31 genes.
The model file names no subsystems; reactions are grouped by the subsystem or pathway that their identifiers have in BiGG, VMH, KEGG or MetaCyc, so a group may be only a fragment of its pathway.
Gene identifiers with a prefix, such as cthm:CFE_0449, appear to be sequence matches in KEGG and can belong to other species.

1. 2-Oxoglutaramate amidohydrolase, EC 3.5.1.-, 3.5.1.111, 3.5.1.3
   2-Oxoglutaramate + H2O ⇌ NH3 + 2-Oxoglutarate  (cytosol)
   Genes: cthm:CFE_0449

2. ALT, EC 2.6.1.2
   2-Oxoglutarate + L-Alanine ⇌ Pyruvate + L-Glutamate  (cytosol)
   Genes: ega:AL523_11785 or lrn:CMV25_06685

3. L-Alanine:NAD+ oxidoreductase (deaminating), EC 1.4.1.1
   H2O + NAD + L-Alanine ⇌ NADH + NH3 + Pyruvate + H+  (cytosol)
   Genes: ega:AL523_00770

4. Alanine--Glyoxylate Aminotransferase, EC 2.6.1.44
   L-Alanine + Glyoxalate ⇌ Pyruvate + Glycine  (cytosol)
   Genes: tfr:BR63_07000

5. GOGAT, EC 1.4.1.13
   NADP + 2 L-Glutamate ⇌ NADPH + 2-Oxoglutarate + L-Glutamine + H+  (cytosol)
   Genes: ega:AL523_09440 or ega:AL523_09435 or dms:E8L03_11935

6. Glutamate Dehydrogenase 2, EC 1.4.1.3, 1.4.1.4
   H2O + NADP + L-Glutamate ⇌ NADPH + NH3 + 2-Oxoglutarate + H+  (cytosol)
   Genes: ega:AL523_09440 or ega:AL523_09830 or ega:AL523_09435 or dms:E8L03_11935 or mbj:KQ51_01037

7. 2-oxoglutarate-glutamate aminotransferase, EC 2.6.1.1
   2-Oxoglutarate + L-Aspartate ⇌ L-Glutamate + Oxaloacetate  (cytosol)
   Genes: pfu:PF0522

8. Glucosamine--Fructose-6-Phosphate Aminotransferase (Isomerizing), EC 2.6.1.16
   L-Glutamine + D-fructose-6-phosphate ⇌ L-Glutamate + D-Glucosamine phosphate  (cytosol)
   Genes: lfb:C1X05_09295 or dtu:Dtur_1620 or ega:AL523_14350 or hala:Hrd1104_06765

9. GLUDC, EC 4.1.1.15
   L-Glutamate + H+ → GABA + CO2  (cytosol)
   Genes: ega:AL523_03895

10. Glutamate-Ammonia Ligase, EC 6.3.1.2
   ATP + NH3 + L-Glutamate → ADP + Phosphate + L-Glutamine + H+  (cytosol)
   Genes: ecas:ECBG_00046

11. GLUN, EC 3.5.1.2, 3.5.1.38, 6.3.5.4
   H2O + L-Glutamine → NH3 + L-Glutamate  (cytosol)
   Genes: ega:AL523_13520 or ega:AL523_13525 or csto:CGC58_04905 or haxi:HAALTHF_04080n

12. AS, EC 6.3.5.4
   H2O + ATP + L-Aspartate + L-Glutamine → L-Asparagine + PPi + AMP + L-Glutamate + 2 H+  (cytosol)
   Genes: ega:AL523_09885

13. ASNN, EC 3.5.1.1, 3.5.1.38
   H2O + L-Asparagine → NH3 + L-Aspartate  (cytosol)
   Genes: lec:LGMK_02530 or oan:Oant_0630 or ega:AL523_08350

14. L-Aspartate ammonia-lyase, EC 3.5.1.38, 4.3.1.1
   L-Aspartate ⇌ NH3 + Fumarate  (cytosol)
   Genes: nev:NTE_00759

15. 2-(Nomega-L-arginino)succinate arginine-lyase (fumarate-forming), EC 4.3.2.1
   L-Argininosuccinate ⇌ L-Arginine + Fumarate  (cytosol)
   Genes: ega:AL523_04510

16. Aspartate Racemase, EC 5.1.1.13
   L-Aspartate ⇌ D-Aspartate  (cytosol)
   Genes: ega:AL523_14395

17. ARGSS, EC 6.3.4.5
   ATP + L-Aspartate + Citrulline → PPi + AMP + 2 H+ + L-Argininosuccinate  (cytosol)
   Genes: ega:AL523_04505

18. L-Asparagine:2-oxo-acid aminotransferase, EC 2.6.1.14
   L-Asparagine + 2-Oxo acid ⇌ L-Amino acid + 2-Oxosuccinamate  (cytosol)
   Genes: ega:AL523_10650

19. 2-Oxosuccinamate amidohydrolase, EC 3.5.1.-, 3.5.1.3
   2-Oxosuccinamate + H2O ⇌ NH3 + Oxaloacetate  (cytosol)
   Genes: cthm:CFE_0449

20. Succinate-Semialdehyde Dehydrogenase (Nad(P)+), EC 1.2.1.16, 1.2.1.79
   4-Oxobutanoate + H2O + NADP ⇌ NADPH + Succinate + 2 H+  (cytosol)
   Genes: ega:AL523_12800

21. Succinate-semialdehyde dehydrogenase, EC 1.2.1.16, 1.2.1.24
   H2O + NAD + 4-Oxobutanoate ⇌ NADH + Succinate + 2 H+  (cytosol)
   Genes: ega:AL523_12800

22. (S)-1-Pyrroline-5-Carboxylate:Nad+ Oxidoreductase, EC 1.5.1.12
   1-Pyrroline-5-carboxylate + 2 H2O + NAD → NADH + L-Glutamate + H+  (cytosol)

Genes: ega:AL523_13520, ega:AL523_13525, csto:CGC58_04905, haxi:HAALTHF_04080n, nev:NTE_00759, ega:AL523_04510, ega:AL523_11785, lrn:CMV25_06685, ega:AL523_09440, ega:AL523_09435, dms:E8L03_11935, ega:AL523_09830, mbj:KQ51_01037, ega:AL523_09885, lfb:C1X05_09295, dtu:Dtur_1620, ega:AL523_14350, hala:Hrd1104_06765, cthm:CFE_0449, ega:AL523_12800, lec:LGMK_02530, oan:Oant_0630, ega:AL523_08350, ega:AL523_00770, ega:AL523_03895, ega:AL523_14395, ecas:ECBG_00046, tfr:BR63_07000, ega:AL523_10650, ega:AL523_04505, pfu:PF0522

Subsystem: Alanine, aspartate and glutamate metabolism